2702.172 (emmamglass/bacterialvaginosis_interactions): Peptidoglycan biosynthesis
Organism: Gardnerella vaginalis
8 reactions and 6 genes.
The model file names no subsystems; reactions are grouped by the subsystem or pathway that their identifiers have in BiGG, VMH, KEGG or MetaCyc, so a group may be only a fragment of its pathway.
The model names genes by KEGG entries, such as slac:SKTS_14590. These are probably homologs, not this organism's own genes.

- UDP-N-acetylmuramoyl-L-alanyl-D-glutamyl-L-lysine + ATP + Ala-Ala <-> UDP-N-acetylmuramoyl-L-alanyl-D-glutamyl-L-lysyl-D-alanyl-D-alanine + ADP + Phosphate + H+ in the cytosol. Udp-N-Acetylmuramoyl-L-Alanyl-D-Glutamyl-L-Lysine:Alanyl-D-Alanine Ligase (Adp-Forming) (EC 6.3.2.10), encoded by slac:SKTS_14590 or gvg:HMPREF0421_20470.
- Bactoprenyl diphosphate + H2O -> Undecaprenylphosphate + Phosphate + 2 H+ in the cytosol. Undecaprenyl-diphosphate phosphohydrolase (EC 3.6.1.27), encoded by lje:BUE77_02575.
- UDPMurAc(oyl-L-Ala-D-gamma-Glu-L-Lys-D-Ala-D-Ala) + Undecaprenylphosphate <-> MurAc(oyl-L-Ala-D-gamma-Glu-L-Lys-D-Ala-D-Ala)-diphospho- undecaprenol + UMP in the cytosol. Udpmurac(Oyl-L-Ala-D-Gamma-Glu-L-Lys-D-Ala-D-Ala):Undecaprenyl-Phosphate Phospho-N-Acetylmuramoyl-Pentapeptide-Transferase (EC 2.7.8.13), encoded by gvh:HMPREF9231_1086.
- Undecaprenylphosphate + UDP-N-acetylmuramoyl-L-alanyl-D-glutamyl-6-carboxy-L-lysyl-D-alanyl- D-alanine <-> Undecaprenyl-diphospho-N-acetylmuramoyl-L-alanyl-D-glutamyl-meso-2-6-diaminopimeloyl-D-alanyl-D-alanine + UMP in the cytosol. Udp-N-Acetylmuramoyl-L-Alanyl-Gamma-D-Glutamyl-Meso-2,6-Diaminopimeloyl-D-Alanyl-D-Alanine:Undecaprenyl-Phosphate Phospho-N-Acetylmuramoyl-Pentapeptide-Transferase (EC 2.7.8.13), encoded by gvh:HMPREF9231_1086.
- Undecaprenyl-diphospho-N-acetylmuramoyl-L-alanyl-D-glutamyl-meso-2-6-diaminopimeloyl-D-alanyl-D-alanine + UDP-N-acetylglucosamine <-> Undecaprenyl-diphospho-N-acetylmuramoyl--N-acetylglucosamine-L-ala-D-glu-meso-2-6-diaminopimeloyl-D-ala-D-ala + UDP in the cytosol. Udp-N-Acetyl-D-Glucosamine:Undecaprenyl-Diphospho-N-Acetylmuramoyl-L-Alanyl-Gamma-D-Glutamyl-Meso-2,6-Diaminopimeloyl-D-Alanyl-D-Alanine 4-Beta-N-Acetylglucosaminlytransferase (EC 2.4.1.227), encoded by lxy:O159_16300 or gvh:HMPREF9231_1083.
- UDP-N-acetylglucosamine + MurAc(oyl-L-Ala-D-gamma-Glu-L-Lys-D-Ala-D-Ala)-diphospho- undecaprenol <-> Undecaprenyl-diphospho-N-acetylmuramoyl-(N-acetylglucosamine)-L-alanyl-gamma-D-glutamyl-L-lysyl-D-alanyl-D-alanine + UDP in the cytosol. Udp-N-Acetyl-D-Glucosamine:N-Acetyl-Alpha-D-Muramyl(Oyl-L-Ala-Gamma-D-Glu-L-Lys-D-Ala-D-Ala)-Diphosphoundecaprenol 4-Beta-N-Acetylglucosaminlytransferase (EC 2.4.1.227), encoded by lxy:O159_16300 or gvh:HMPREF9231_1083.
- ATP + L-Lysine + UDP-N-acetylmuramoyl-L-alanyl-D-glutamate -> UDP-N-acetylmuramoyl-L-alanyl-gamma-D-glutamyl-L-lysine + ADP + Phosphate + H+ in the cytosol. UDP-N-acetylmuramoyl-L-alanyl-D-glutamate:L-lysine ligase (EC 6.3.2.7), no gene assigned.
- UDP-N-acetylmuramoyl-L-alanyl-gamma-D-glutamyl-L-lysine + ATP + Ala-Ala -> UDPMurAc(oyl-L-Ala-D-gamma-Glu-L-Lys-D-Ala-D-Ala) + ADP + Phosphate + H+ in the cytosol. UDP-N-acetylmuramoyl-L-alanyl-D-glutamyl-L-lysine:alanyl-D-alanine (EC 6.3.2.10), no gene assigned.

Genes: slac:SKTS_14590, gvg:HMPREF0421_20470, lje:BUE77_02575, gvh:HMPREF9231_1086, lxy:O159_16300, gvh:HMPREF9231_1083